One subsystem of filtered-Reactions.tbl (DriesClose/Validation-PaRMMoSaHN), a genome-scale metabolic model of an organism or community that the file does not name: 35 reactions and 5 genes.

- 2-Oxoglutarate + L-Leucine <=> L-Glutamate + 4MOP in the cytosol. L-Leucine:2-oxoglutarate aminotransferase (EC 2.6.1.42), encoded by BPNJPA_04765.
- 2-Oxoglutarate + L-Valine <=> L-Glutamate + 3-Methyl-2-oxobutanoate in the cytosol. L-Valine:2-oxoglutarate aminotransferase (EC 2.6.1.42), encoded by BPNJPA_04765.
- 2-Oxoglutarate + L-Isoleucine <=> L-Glutamate + 3MOP in the cytosol. L-Isoleucine:2-oxoglutarate aminotransferase (EC 2.6.1.42), encoded by BPNJPA_04765.
- NAD + CoA + 3MOP => CO2 + NADH + 2-Methylbutyryl-CoA in the cytosol. (S)-3-methyl-2-oxopentanoate:NAD+ 2-oxidoreductase (CoA-methylbutanoylating) (EC 1.2.1.25), no gene assigned.
- NAD + CoA + 3-Methyl-2-oxobutanoate => CO2 + NADH + Isobutyryl-CoA in the cytosol. 3-methyl-2-oxobutanoate:NAD+ oxidoreductase (CoA-mehtylpropanoylating) (EC 1.2.1.25), no gene assigned.
- NAD + CoA + 4MOP => CO2 + NADH + Isovaleryl-CoA in the cytosol. 4-methyl-2-oxopentanoate:NAD+ oxidoreductase (CoA-mehtylpropanoylating) (EC 1.2.1.25), no gene assigned.
- H+ + NADH + But-2-enoyl-[acyl-carrier protein] => NAD + Butyryl-ACP in the cytosol. Butyryl-[acyl-carrier protein]:malonyl-CoA C-acyltransferase(decarboxylating, oxoacyl- and enoyl-reducing) (EC 1.3.1.9), encoded by BPNJPA_01115 or BPNJPA_01120.
- H+ + Butyryl-ACP + Malonyl-acyl-carrierprotein- => CO2 + 3-Oxohexanoyl-[acp] + ACP in the cytosol. butyryl-[acyl-carrier protein]:malonyl-[acyl-carrier-protein] C-acyltransferase (decarboxylating) (EC 2.3.1.179, 2.3.1.41), encoded by BPNJPA_01105 or BPNJPA_01115 or BPNJPA_01130.
- H+ + NADH + (2E)-Tetradecenoyl-[acp] => NAD + Myristoyl-ACP in the cytosol. Tetradecanoyl-[acyl-carrier protein]:malonyl-CoA C-acyltransferase(decarboxylating, oxoacyl- and enoyl-reducing) (EC 1.3.1.9), encoded by BPNJPA_01115 or BPNJPA_01120.
- H+ + Myristoyl-ACP + Malonyl-acyl-carrierprotein- => CO2 + 3-oxohexadecanoyl-acp + ACP in the cytosol. Tetradecanoyl-[acyl-carrier protein]:malonyl-[acyl-carrier-protein] C-acyltransferase (decarboxylating) (EC 2.3.1.179, 2.3.1.41), encoded by BPNJPA_01105 or BPNJPA_01115 or BPNJPA_01130.
- H+ + NADH + (2E)-Dodecenoyl-[acp] => NAD + Dodecanoyl-ACP in the cytosol. Dodecanoyl-[acyl-carrier protein]:malonyl-CoA C-acyltransferase(decarboxylating, oxoacyl- and enoyl-reducing) (EC 1.3.1.9), encoded by BPNJPA_01115 or BPNJPA_01120.
- H+ + Dodecanoyl-ACP + Malonyl-acyl-carrierprotein- => CO2 + 3-oxotetradecanoyl-acp + ACP in the cytosol. dodecanoyl-[acyl-carrier-protein]:malonyl-[acyl-carrier-protein] C-acyltransferase (decarboxylating) (EC 2.3.1.179, 2.3.1.41), encoded by BPNJPA_01105 or BPNJPA_01115 or BPNJPA_01130.
- H+ + NADH + (2E)-Octenoyl-[acp] => NAD + Octanoyl-ACP in the cytosol. Octanoyl-[acyl-carrier protein]:malonyl-CoA C-acyltransferase(decarboxylating, oxoacyl- and enoyl-reducing) (EC 1.3.1.9), encoded by BPNJPA_01115 or BPNJPA_01120.
- H+ + Octanoyl-ACP + Malonyl-acyl-carrierprotein- => CO2 + 3-oxodecanoyl-acp + ACP in the cytosol. Octanoyl-[acyl-carrier protein]:malonyl-[acyl-carrier-protein] C-acyltransferase (decarboxylating) (EC 2.3.1.179, 2.3.1.41), encoded by BPNJPA_01105 or BPNJPA_01115 or BPNJPA_01130.
- H+ + NADH + (2E)-Hexenoyl-[acp] => NAD + Hexanoyl-ACP in the cytosol. Hexanoyl-[acyl-carrier protein]:malonyl-CoA C-acyltransferase(decarboxylating, oxoacyl- and enoyl-reducing) (EC 1.3.1.9), encoded by BPNJPA_01115 or BPNJPA_01120.
- H+ + Hexanoyl-ACP + Malonyl-acyl-carrierprotein- => CO2 + 3-oxooctanoyl-acp + ACP in the cytosol. hexanoyl-[acyl-carrier protein]:malonyl-[acyl-carrier-protein] C-acyltransferase (decarboxylating) (EC 2.3.1.179, 2.3.1.41), encoded by BPNJPA_01105 or BPNJPA_01115 or BPNJPA_01130.
- H+ + NADH + (2E)-Decenoyl-[acp] => NAD + Decanoyl-ACP in the cytosol. Decanoyl-[acyl-carrier protein]:malonyl-CoA C-acyltransferase(decarboxylating, oxoacyl- and enoyl-reducing) (EC 1.3.1.9), encoded by BPNJPA_01115 or BPNJPA_01120.
- H+ + Decanoyl-ACP + Malonyl-acyl-carrierprotein- => CO2 + 3-oxododecanoyl-acp + ACP in the cytosol. Decanoyl-[acyl-carrier protein]:malonyl-[acyl-carrier-protein] C-acyltransferase (decarboxylating) (EC 2.3.1.179, 2.3.1.41), encoded by BPNJPA_01105 or BPNJPA_01115 or BPNJPA_01130.
- H+ + NADH + (2E)-Hexadecenoyl-[acp] => NAD + hexadecanoyl-acp in the cytosol. Hexadecanoyl-[acyl-carrier protein]:malonyl-CoA C-acyltransferase(decarboxylating, oxoacyl- and enoyl-reducing) (EC 1.3.1.9), encoded by BPNJPA_01115 or BPNJPA_01120.
- H+ + Malonyl-acyl-carrierprotein- + Acetyl-ACP => CO2 + Acetoacetyl-ACP + ACP in the cytosol. Acyl-[acyl-carrier-protein]:malonyl-[acyl-carrier-protein] C-acyltransferase (decarboxylating) (EC 2.3.1.179, 2.3.1.41), encoded by BPNJPA_01105 or BPNJPA_01115 or BPNJPA_01130.
- H+ + NADPH + (2E)-Tetradecenoyl-[acp] => NADP + Myristoyl-ACP in the cytosol. Tetradecanoyl-[acyl-carrier protein]:malonyl-CoA C-acyltransferase(decarboxylating, oxoacyl- and enoyl-reducing and thioester-hydrolysing) (EC 2.3.1.86, 2.3.1.85), encoded by BPNJPA_01115.
- H+ + NADPH + (2E)-Octenoyl-[acp] => NADP + Octanoyl-ACP in the cytosol. Octanoyl-[acyl-carrier protein]:malonyl-CoA C-acyltransferase(decarboxylating, oxoacyl- and enoyl-reducing and thioester-hydrolysing) (EC 2.3.1.86, 2.3.1.85), encoded by BPNJPA_01115 or BPNJPA_01120.
- H+ + NADPH + (2E)-Hexadecenoyl-[acp] => NADP + hexadecanoyl-acp in the cytosol. Hexadecanoyl-[acyl-carrier protein:malonyl-CoA C-acyltransferase(decarboxylating, oxoacyl- and enoyl-reducing and thioester-hydrolysing) (EC 2.3.1.86, 2.3.1.85), encoded by BPNJPA_01115.
- H+ + NADPH + (2E)-Dodecenoyl-[acp] => NADP + Dodecanoyl-ACP in the cytosol. Dodecanoyl-[acyl-carrier protein]: malonyl-CoA C-acyltransferase(decarboxylating, oxoacyl- and enoyl-reducing and thioester-hydrolysing) (EC 2.3.1.86, 2.3.1.85), encoded by BPNJPA_01115 or BPNJPA_01120.
- H+ + NADPH + (2E)-Decenoyl-[acp] => NADP + Decanoyl-ACP in the cytosol. Decanoyl-[acyl-carrier protein]:malonyl-CoA C-acyltransferase(decarboxylating, oxoacyl- and enoyl-reducing and thioester-hydrolysing) (EC 2.3.1.86, 2.3.1.85), encoded by BPNJPA_01115.
- H+ + NADPH + (2E)-Hexenoyl-[acp] => NADP + Hexanoyl-ACP in the cytosol. Hexanoyl-[acyl-carrier protein]:oxoacyl- and enoyl-reducing and thioester-hydrolysing) (EC 2.3.1.86, 2.3.1.85), encoded by BPNJPA_01115 or BPNJPA_01120.
- H+ + NADH + trans-2,3-Dehydroacyl-[acyl-carrier protein] => NAD + Acyl-[acyl-carrier protein] in the cytosol. acyl-[acyl-carrier-protein]:NAD+ oxidoreductase (EC 1.3.1.9), encoded by BPNJPA_01120.
- H+ + NADPH + trans-2,3-Dehydroacyl-[acyl-carrier protein] => NADP + Acyl-[acyl-carrier protein] in the cytosol. Acyl-[acyl-carrier protein]:NADP+ oxidoreductase (A-specific) (EC 1.3.1.10, 1.3.1.104, 1.3.1.39), encoded by BPNJPA_01120.
- H+ + NADH + (2E)-Octadecenoyl-[acp] => NAD + Stearoyl-[acyl-carrier protein] in the cytosol. rxn07579 (EC 1.3.1.9), encoded by BPNJPA_01120.
- H+ + NADH + trans-3-cis-5-dodecenoyl-[acyl-carrier protein] <=> NAD + cis-dodec-5-enoyl-[acyl-carrier protein] in the cytosol. enoyl-[acyl-carrier-protein] reductase (NADH) (n-C12:1) (EC 1.3.1.9), encoded by BPNJPA_01120.
- H+ + NADH + trans-3-cis-7-myristoleoyl-[acyl-carrier protein] <=> NAD + Tetradecenoyl-ACP in the cytosol. enoyl-[acyl-carrier-protein] reductase (NADH) (n-C14:1) (EC 1.3.1.9), encoded by BPNJPA_01120.
- H+ + NADH + (2E)-Hexadecenoyl-[acp] => NAD + Palmitoyl-ACP in the cytosol. trans hexadecenoyl-[acp] reductase (EC 1.3.1.9), encoded by BPNJPA_01120.
- H+ + NADPH + (2E)-Hexadecenoyl-[acp] <=> NADP + Palmitoyl-ACP in the cytosol. trans hexadecenoyl-[acp] reductase (NADPH, B-specific) (EC 1.3.1.10, 1.3.1.104, 1.3.1.39), encoded by BPNJPA_01120.
- H+ + NADH + trans-3-cis-9-palmitoleoyl-[acyl-carrier protein] <=> NAD + Hexadecenoyl-ACP in the cytosol. enoyl-[acyl-carrier-protein] reductase (NADH) (n-C16:1) (EC 1.3.1.9), encoded by BPNJPA_01120.
- H+ + NADH + trans-3-cis-11-vacceoyl-[acyl-carrier protein] <=> NAD + Octadecenoyl-ACP in the cytosol. enoyl-[acyl-carrier-protein] reductase (NADH) (n-C18:1) (EC 1.3.1.9), encoded by BPNJPA_01120.

Subsystem: even iso-branched-chain fatty acid biosynthesis